AGORA2 Bacillus cereus VD169: Valine, leucine, and isoleucine metabolism
Organism: Bacillus cereus VD169
45 reactions and 61 genes.

1. (S)-2-methylbutanoyl-CoA:enzyme N6-(dihydrolipoyl)lysine S-(2-methylbutanoyl)transferase (2MEBCOADH), EC 2.3.1.168
   2-methylbutanoyl-CoA(4-) + dihydrolipoamide <=> S-(2-Methylbutanoyl)-dihydrolipoamide + CoA  (cytosol)
   Genes: IKA_RS19560

2. 3-methylbutanoyl-CoA:enzyme N6-(dihydrolipoyl)lysine (3MEBCOADH), EC 2.3.1.168
   dihydrolipoamide + Isovaleryl-CoA <=> S-(2-Methylbutanoyl)-dihydrolipoamide + CoA  (cytosol)
   Genes: IKA_RS19560

3. LPAMMBT2, EC 1.2.4.4
   2-Methyl-1-hydroxybutyl-TPP + lipoamide <=> S-(2-Methylbutanoyl)-dihydrolipoamide + Thiamine diphosphate  (cytosol)
   Genes: IKA_RS19570 and IKA_RS19565

4. Branched-chain alpha-keto acid dehydrogenase, E1 component, beta subunit (EC 1.2.4.4) (3MOBDC2)
   3-methyl-2-oxobutanoate + H+ + Thiamine diphosphate => 2-Methyl-1-hydroxypropyl-TPP + CO2  (cytosol)
   Genes: IKA_RS19570 and IKA_RS19565

5. LPAMMPT, EC 1.2.4.4
   2-Methyl-1-hydroxypropyl-TPP + lipoamide <=> S-(2-Methylpropanoyl)-dihydrolipoamide + Thiamine diphosphate  (cytosol)
   Genes: IKA_RS19565 and IKA_RS19570

6. 2-methylpropanoyl-coa[c]:enzyme N6-(dihydrolipoyl)lysine (DHLCOALT), EC 2.3.1.168
   dihydrolipoamide + isobutyryl-CoA(4-) <=> S-(2-Methylpropanoyl)-dihydrolipoamide + CoA  (cytosol)
   Genes: IKA_RS19560

7. 3 methyl 2 oxopentanoate decarboxylase (3MOPDC2), EC 1.2.4.4
   3-methyl-2-oxopentanoate + H+ + Thiamine diphosphate => 2-Methyl-1-hydroxybutyl-TPP + CO2  (cytosol)
   Genes: IKA_RS19570 and IKA_RS19565

8. 4-methyl-2-oxopentanoate decarboxylase (4MOPDC2), EC 1.2.4.4
   4-methyl-2-oxopentanoate + H+ + Thiamine diphosphate => 3-Methyl-1-hydroxybutyl-TPP + CO2  (cytosol)
   Genes: IKA_RS19570 and IKA_RS19565

9. LPAMMBT, EC 1.2.4.4
   3-Methyl-1-hydroxybutyl-TPP + lipoamide <=> S-(3-Methylbutanoyl)-dihydrolipoamide + Thiamine diphosphate  (cytosol)
   Genes: IKA_RS19570 and IKA_RS19565

10. (S)-2-Aceto-2-hydroxybutanoate pyruvate-lyase (carboxylating) (ACHBPL), EC 2.2.1.6
   2-Oxobutanoate + Hydroxy ethyl Thiamin diphosphate <=> (S)-2-Aceto-2-hydroxybutanoate + Thiamine diphosphate  (cytosol)
   Genes: 1053241.3.1230_6.peg or 1053241.3.1231_7.peg or 1053241.3.1620_6.peg or 1053241.3.1621_8.peg

11. (S)-2-Aceto-2-hydroxybutanoate isomerase (2AHBUTI), EC 1.1.1.86, 5.4.99.3
   (S)-2-Aceto-2-hydroxybutanoate <=> (R)-3-Hydroxy-3-methyl-2-oxopentanoate  (cytosol)
   Genes: (IKA_RS08420 or WP_001151740.1 or IKA_RS06485) or (IKA_RS08420 or IKA_RS06485 or WP_001151740.1)

12. (R)-2,3-Dihydroxy-3-methylpentanoate:NADP+ oxidoreductase (23DHMPO), EC 1.1.1.86
   (R)-2,3-Dihydroxy-3-methylpentanoate + NADP+ <=> (R)-3-Hydroxy-3-methyl-2-oxopentanoate + H+ + NADPH  (cytosol)
   Genes: (IKA_RS08420 or WP_001151740.1 or IKA_RS06485) or (WP_001151740.1 or IKA_RS06485 or IKA_RS08420)

13. ketol-acid reductoisomerase (2-Acetolactate) (KARA2), EC 1.1.1.86
   (S)-2-Aceto-2-hydroxybutanoate + H+ + NADPH <=> (R)-2,3-Dihydroxy-3-methylpentanoate + NADP+  (cytosol)
   Genes: 1053241.3.1232.peg

14. Dihydroxy-acid dehydratase (2,3-dihydroxy-3-methylpentanoate) (DHAD2), EC 4.2.1.9
   (R)-2,3-Dihydroxy-3-methylpentanoate => 3-methyl-2-oxopentanoate + H2O  (cytosol)
   Genes: 1053241.3.1623.peg

15. Isoleucine Transaminase (ILETA), EC 2.6.1.42
   2-Oxoglutarate + L-isoleucine <=> 3-methyl-2-oxopentanoate + L-glutamate  (cytosol)
   Genes: 1053241.3.1229_18.peg or 1053241.3.1619_18.peg

16. Leucine Transaminase (LEUTA), EC 2.6.1.42, 2.6.1.6, 2.6.1.67
   2-Oxoglutarate + L-leucine <=> 4-methyl-2-oxopentanoate + L-glutamate  (cytosol)
   Genes: 1053241.3.1229_18.peg or 1053241.3.1619_18.peg

17. Valine Transaminase (VALTA), EC 2.6.1.42, 2.6.1.6
   2-Oxoglutarate + L-valine <=> 3-methyl-2-oxobutanoate + L-glutamate  (cytosol)
   Genes: 1053241.3.1229_18.peg or 1053241.3.1619_18.peg

18. 3-methyl-2-oxobutanoate synthase (3MOBS), EC 2.3.3.13, 4.1.3.12
   3-Carboxy-3-hydroxy-4-methylpentanoate + CoA + H+ <=> 3-methyl-2-oxobutanoate + Acetyl-CoA + H2O  (cytosol)
   Genes: 1053241.3.1233.peg

19. pyruvatethiamin diphosphate acetaldehydetransferase (ACLS_a), EC 2.2.1.6
   H+ + Pyruvate + Thiamine diphosphate => CO2 + Hydroxy ethyl Thiamin diphosphate  (cytosol)
   Genes: IKA_RS11245 or ((WP_000822952.1 or IKA_RS08415 or IKA_RS06480) and (IKA_RS06475 or IKA_RS08410)) or IKA_RS03980 or (IKA_RS18570 and IKA_RS18575) or (WP_002182646.1 or WP_000095880.1 or WP_000103520.1) or IKA_RS11245

20. 2-Acetolactate pyruvate-lyase (carboxylating) (ACLS_b), EC 2.2.1.6
   (S)-2-Acetolactate + Thiamine diphosphate <=> Hydroxy ethyl Thiamin diphosphate + Pyruvate  (cytosol)
   Genes: 1053241.3.1230_6.peg or 1053241.3.1231_7.peg or 1053241.3.1620_6.peg or 1053241.3.1621_8.peg

21. acetolactate synthase (ACLS), EC 2.2.1.6
   H+ + 2 Pyruvate => (S)-2-Acetolactate + CO2  (cytosol)
   Genes: WP_000103520.1 or WP_002182646.1 or WP_000095880.1

22. (S)-2-Acetolactate isomerase (ALACI), EC 5.4.99.3, 1.1.1.86
   (S)-2-Acetolactate <=> 2-Oxo-3-hydroxyisovalerate  (cytosol)
   Genes: 1053241.3.1232.peg

23. ketol-acid reductoisomerase (2,3-dihydroxy-3-methylbutanoate) (KARA3), EC 1.1.1.86
   (R)-2,3-Dihydroxy-3-methylbutanoate + NADP+ <=> 2-Oxo-3-hydroxyisovalerate + H+ + NADPH  (cytosol)
   Genes: 1053241.3.1232.peg

24. ketol-acid reductoisomerase (2,3-dihydroxy-3-methylbutanoate) (KARA1), EC 1.1.1.86
   (R)-2,3-Dihydroxy-3-methylbutanoate + NADP+ <=> (S)-2-Acetolactate + H+ + NADPH  (cytosol)
   Genes: 1053241.3.1232.peg

25. Lipoamide synthase (LPAMS), EC 1.2.4.1
   S-Acetyldihydrolipoamide + Thiamine diphosphate => Hydroxy ethyl Thiamin diphosphate + lipoamide  (cytosol)
   Genes: IKA_RS18570 and IKA_RS18575

26. 3-hydroxyisobutyryl-CoA hydrolase (3HBCOAHL), EC 3.1.2.4
   (S)-3-Hydroxyisobutyryl-CoA + H2O => 3-hydroxy-2-methylpropanoate + CoA + H+  (cytosol)
   Genes: (WP_000139775.1 or IKA_RS10585) or (IKA_RS10585 or WP_000139775.1)

27. 3 hydroxyisobutyrate dehydrogenase (HIBD), EC 1.1.1.31
   3-hydroxy-2-methylpropanoate + NAD+ => 2-methyl-3-oxopropanoate + H+ + NADH  (cytosol)
   Genes: (WP_000719409.1 or IKA_RS10570) or IKA_RS24070 or (IKA_RS10570 or WP_000719409.1)

28. methylmalonate-semialdehyde dehydrogenase (MMSAD1), EC 1.2.1.27
   2-methyl-3-oxopropanoate + CoA + NAD+ => CO2 + NADH + Propanoyl-CoA  (cytosol)
   Genes: IKA_RS10575

29. (S)-2-methylbutanoyl-CoA:oxygen 2,3-oxidoreductase (ACOAD20), EC 1.3.8.1
   2 2-methylbutanoyl-CoA(4-) + O2 => 2 2-methylcrotonoyl-CoA(4-) + 2 H2O  (cytosol)
   Genes: IKA_RS25590 or IKA_RS25585 or IKA_RS10565 or IKA_RS24060 or IKA_RS14220

30. 3-Methylbutanoyl-CoA:(acceptor) 2,3-oxidoreductase (ACOAD8), EC 1.3.8.4
   FAD + Isovaleryl-CoA <=> 3-methylbut-2-enoyl-CoA(4-) + FADH2  (cytosol)
   Genes: IKA_RS11485

31. Methylcrotonyl-CoA carboxylase (MCCCr), EC 6.4.1.4
   3-methylbut-2-enoyl-CoA(4-) + ATP + Bicarbonate <=> trans-3-methylglutaconyl-CoA(5-) + ADP + H+ + phosphate  (cytosol)
   Genes: IKA_RS11490 and IKA_RS11510

32. (S)-3-Hydroxy-3-methylglutaryl-CoA hydro-lyase (MGCOAH), EC 4.2.1.18
   Hydroxymethylglutaryl-CoA <=> trans-3-methylglutaconyl-CoA(5-) + H2O  (cytosol)
   Genes: IKA_RS11505 or IKA_RS11505

33. acyl-CoA dehydrogenase (Isobutiryl-CoA) (ACOADH2), EC 1.3.8.1
   2 isobutyryl-CoA(4-) + O2 => 2 2-Methylprop-2-enoyl-CoA + 2 H2O  (cytosol)
   Genes: IKA_RS14220 or IKA_RS10565 or IKA_RS24060 or IKA_RS25585 or IKA_RS25590

34. (2S)-alpha-Leucine 2,3-aminomutase (ALAM)
   L-leucine <=> (3R)-beta-Leucine  (cytosol)
   Genes: WP_000616739.1 or IKA_RS23300 or WP_001002068.1

35. dihydroxy-acid dehydratase (2,3-dihydroxy-3-methylbutanoate) (DHAD1), EC 4.2.1.9
   (R)-2,3-Dihydroxy-3-methylbutanoate => 3-methyl-2-oxobutanoate + H2O  (cytosol)
   Genes: 1053241.3.1623.peg

36. (2R,3S)-3-methylmalate:NAD+ oxidoreductase (IPMD2)
   D-erythro-3-Methylmalate + NAD+ => 2-Oxobutanoate + CO2 + NADH  (cytosol)
   Genes: 1053241.3.1234.peg

37. 3-isopropylmalate dehydrogenase (EC 1.1.1.85) (IPMDr)
   3-Carboxy-2-hydroxy-4-methylpentanoate + NAD+ <=> 3-Carboxy-4-methyl-2-oxopentanoate + H+ + NADH  (cytosol)
   Genes: 1053241.3.1234.peg

38. 2-Oxo-4-methyl-3-carboxypentanoate decarboxylation (OMCDC), EC 1.1.1.85
   3-Carboxy-4-methyl-2-oxopentanoate + H+ => 4-methyl-2-oxopentanoate + CO2  (cytosol)

39. 3-isopropylmalate dehydratase (IPPMIa), EC 4.2.1.33
   3-Carboxy-2-hydroxy-4-methylpentanoate <=> 2-Isopropylmaleate + H2O  (cytosol)
   Genes: 1053241.3.1235_15.peg or 1053241.3.1236_16.peg

40. 2-isopropylmalate hydratase (IPPMIb), EC 4.2.1.33
   2-Isopropylmaleate + H2O <=> 3-Carboxy-3-hydroxy-4-methylpentanoate  (cytosol)
   Genes: 1053241.3.1235_15.peg or 1053241.3.1236_16.peg

41. L-leucine:NAD+ oxidoreductase(deaminating) irreversible (LLEUD)
   H2O + L-leucine + NAD+ => 4-methyl-2-oxopentanoate + H+ + NADH + Ammonium  (cytosol)
   Genes: WP_000171355.1 or IKA_RS19585

42. ile-L[c]:nad[c]+ oxidoreductase(deaminating) irreversible (L_ILE3MRi)
   H2O + L-isoleucine + NAD+ => 3-methyl-2-oxopentanoate + H+ + NADH + Ammonium  (cytosol)
   Genes: IKA_RS19585 or WP_000171355.1

43. 2-Methylacetyl-CoA thiolase (MACCOAT), EC 2.3.1.16
   2-methylacetoacetyl-CoA(4-) + CoA => Acetyl-CoA + Propanoyl-CoA  (cytosol)
   Genes: IKA_RS25600 or (IKA_RS16880 or IKA_RS18840 or IKA_RS24065)

44. (2R,3S)-2-methylmalyl-CoA hydro-lyase (2-methylfumaryl-CoA-forming) (MMCOAHL)
   L-erythro-3-Methylmalyl-CoA <=> H2O + H+ + Mesaconyl-CoA  (cytosol)
   Genes: IKA_RS21545 or WP_000914179.1 or WP_000486377.1 or WP_000651081.1 or WP_000111564.1 or WP_000911292.1 or WP_000406892.1

45. methylmalonate-semialdehyde dehydrogenase (malonic semialdehyde) (MMSAD3), EC 1.2.1.27
   CoA + 3-oxopropanoate + NAD+ => Acetyl-CoA + CO2 + NADH  (cytosol)
   Genes: IKA_RS10575

Genes: IKA_RS08420, WP_001151740.1, IKA_RS06485, IKA_RS19560, WP_000139775.1, IKA_RS10585, IKA_RS19570, IKA_RS19565, 1053241.3.1233.peg, 1053241.3.1230_6.peg, 1053241.3.1231_7.peg, 1053241.3.1620_6.peg, 1053241.3.1621_8.peg, WP_000103520.1, WP_002182646.1, WP_000095880.1, IKA_RS11245, WP_000822952.1, IKA_RS08415, IKA_RS06480, IKA_RS06475, IKA_RS08410, IKA_RS03980, IKA_RS18570, IKA_RS18575, IKA_RS25590, IKA_RS25585, IKA_RS10565, IKA_RS24060, IKA_RS14220, IKA_RS11485, 1053241.3.1232.peg, WP_000616739.1, IKA_RS23300, WP_001002068.1, 1053241.3.1623.peg, WP_000719409.1, IKA_RS10570, IKA_RS24070, 1053241.3.1229_18.peg, 1053241.3.1619_18.peg, 1053241.3.1234.peg, 1053241.3.1235_15.peg, 1053241.3.1236_16.peg, WP_000171355.1, IKA_RS19585, IKA_RS25600, IKA_RS16880, IKA_RS18840, IKA_RS24065, IKA_RS11490, IKA_RS11510, IKA_RS11505, IKA_RS21545, WP_000914179.1, WP_000486377.1, WP_000651081.1, WP_000111564.1, WP_000911292.1, WP_000406892.1, IKA_RS10575